One subsystem of GCA_003086385 (mjrimon/Sulfolobus-panGEM), a genome-scale metabolic model of an organism or community that the file does not name: 14 reactions.
The model file names no subsystems; reactions are grouped by the subsystem or pathway that their identifiers have in BiGG, VMH, KEGG or MetaCyc, so a group may be only a fragment of its pathway.

1. D-fructose-1,6-bisphosphate D-glyceraldehyde-3-phosphate-lyase (glycerone-phosphate-forming), EC 4.1.2.13
   D-fructose-1,6-bisphosphate <=> Glycerone-phosphate + Glyceraldehyde3-phosphate  (cytosol)

2. D-arabino-hex-3-ulose-6-phosphate isomerase, EC 5.3.1.27
   D-arabino-6-Phospho-hex-3-ulose <=> D-fructose-6-phosphate  (cytosol)

3. sulfopyruvate carboxy-lyase, EC 4.1.1.79
   H+ + 3-Sulfopyruvate => CO2 + Sulfoacetaldehyde  (cytosol)

4. trimethylamine:electron-transferring flavoprotein oxidoreductase(demethylating), EC 1.5.8.2
   H+ + H2O + Electron-transferring flavoprotein + (CH3)3N <=> Formaldehyde + (CH3)2NH + Reduced electron-transferring flavoprotein  (cytosol)

5. dimethylamine:electron-transferring flavoprotein oxidoreductase, EC 1.5.8.1
   H+ + H2O + (CH3)2NH + Electron-transferring flavoprotein <=> Formaldehyde + Methanamine + Reduced electron-transferring flavoprotein  (cytosol)

6. 7-mercaptoheptanoylthreonine synthase
   ATP + L-Threonine + 7-mercaptoheptanoic acid => H+ + Phosphate + ADP + 7-mercaptoheptanoylthreonine  (cytosol)

7. coenzyme b synthatse, EC 2.7.1.-
   ATP + 7-mercaptoheptanoylthreonine => ADP + HTP  (cytosol)

8. (R)-(homo)3citrate dehydratase, EC 4.2.1.114
   (R)-(homo)3citrate <=> H2O + cis-(homo)3aconitate  (cytosol)

9. cis-(homo)3aconitate hydrolase, EC 4.2.1.114
   H2O + cis-(homo)3aconitate <=> (-)threo-iso(homo)3citrate  (cytosol)

10. rxn11858, EC 4.1.3.-
   H2O + Acetyl-CoA + 2-Oxoadipate => H+ + CoA + (R)-(homo)2citrate  (cytosol)

11. (R)-(homo)2citrate dehydratase, EC 4.2.1.114
   (R)-(homo)2citrate <=> H2O + cis-(homo)2aconitate  (cytosol)

12. cis-(homo)2aconitate hydrolase, EC 4.2.1.114
   H2O + cis-(homo)2aconitate <=> (-)threo-iso(homo)2citrate  (cytosol)

13. 5,10-methylenetetrahydromethanopterin:glycine hydroxymethyltransferase, EC 2.1.2.-, 2.1.2.1
   L-Serine + H4MPT => H2O + Glycine + 5,10-Methylenetetrahydromethanopterin  (cytosol)

14. GTP:2-phospho-L-lactate guanylyltransferase, EC 2.7.7.68
   GTP + (2S)-2-(phosphonatooxy)propanoate <=> PPi + lactyl-(2)-diphospho-(5')-guanosine  (cytosol)

Subsystem: Methane metabolism